GCA_051201525.1 (dienerlab/2026_strain_course): L-cysteine biosynthesis I
Organism: an organism or community that the file does not name
6 reactions and 4 genes.

reaction | equation | compartment | EC | gene rule | PMID
rxn00423_c0: acetyl-CoA:L-serine O-acetyltransferase | Acetyl-CoA + L-Serine => CoA + O-Acetyl-L-serine | cytosol | 2.3.1.30 | CP170812_1_713 | -
rxn00649_c0: O3-acetyl-L-serine:hydrogen-sulfide 2-amino-2-carboxyethyltransferase | O-Acetyl-L-serine + H2S => Acetate + L-Cysteine | cytosol | 2.5.1.47 | CP170812_1_2877 | -
rxn02246_c0: O3-Acetyl-L-serine acetate-lyase (adding hydrogen sulfide) | O-Acetyl-L-serine + H2S2O3 <=> H+ + Acetate + S-sulfocysteine | cytosol | 2.5.1.47 | CP170812_1_2877 | -
rxn09886_c0: cysteine synthase (Selenide) | O-Acetyl-L-serine + Selenide <=> H+ + Acetate + L-Selenocysteine | cytosol | 2.5.1.47 | CP170812_1_2877 | -
rxn02571_c0: O3-Acetyl-L-serine acetate-lyase (adding hydrogen sulfide) | O-Acetyl-L-serine + Selenide => H+ + Acetate + Selenocysteine | cytosol | 2.5.1.47 | CP170812_1_2877 | -
rxn05733_c0: O3-acetyl-L-serine:thiosulfate 2-amino-2-carboxyethyltransferase (reducing, L-cysteine-forming) | O-Acetyl-L-serine + H2S2O3 + trdrd => H+ + Acetate + L-Cysteine + Sulfite + trdox | cytosol | 2.5.1.49 | CP170812_1_2529 or CP170812_1_2755 or CP170812_1_2877 | -

Genes: CP170812_1_713, CP170812_1_2877, CP170812_1_2529, CP170812_1_2755